Citrate cycle (TCA cycle) in Acetobacter pasteurianus IFO 3283-12
Subsystem of Path2Models BMID000000141264, a genome-scale metabolic model of Acetobacter pasteurianus IFO 3283-12. It holds 21 reactions and 25 genes.
The model assigns no subsystems; reactions are grouped by the KEGG pathway of their KEGG reaction, so a group may be only a fragment of its pathway. Arrows are two-way because the pipeline did not curate directions.

1. oxalosuccinate carboxy-lyase (2-oxoglutarate-forming) (MNXR5404_i), EC 1.1.1.41, 1.1.1.42, 4.1.1.-
   H(+) + oxalatosuccinate(3-) ⇌ CO(2) + 2-oxoglutarate  (intracellular)
   Genes: APA12_06250 or APA12_10420

2. R00621 (MNXR59171_i), EC 1.2.4.2
   2 H(+) + 2-oxoglutarate + Thiamine diphosphate ⇌ CO(2) + 3-Carboxy-1-hydroxypropyl-ThPP  (intracellular)
   Genes: APA12_07660 or APA12_07670 or APA12_07680 or APA12_12150

3. R03316 (MNXR59473_i), EC 1.2.4.2
   [Dihydrolipoyllysine-residue succinyltransferase] S-succinyldihydrolipoyllysine + Thiamine diphosphate ⇌ 3-Carboxy-1-hydroxypropyl-ThPP + Enzyme N6-(lipoyl)lysine  (intracellular)
   Genes: APA12_07660 or APA12_07670 or APA12_07680 or APA12_12150

4. R03270 (MNXR59470_i), EC 1.2.4.1
   H(+) + [Dihydrolipoyllysine-residue acetyltransferase] S-acetyldihydrolipoyllysine + Thiamine diphosphate ⇌ 2-Hydroxyethyl-ThPP + Enzyme N6-(lipoyl)lysine  (intracellular)
   Genes: APA12_05940 or APA12_05950 or APA12_12170 or APA12_12180 or APA12_05960 or APA12_07680 or APA12_12150 or APA12_12160

5. pyruvate:thiamin diphosphate acetaldehydetransferase (decarboxylating) (MNXR59103_i), EC 1.2.4.1, 2.2.1.6, 4.1.1.1
   H(+) + H(+) + pyruvate + Thiamine diphosphate ⇌ CO(2) + 2-Hydroxyethyl-ThPP  (intracellular)
   Genes: APA12_05940 or APA12_05950 or APA12_12170 or APA12_12180 or APA12_03810 or APA12_19260 or APA12_19270 or APA12_05960 or APA12_07680 or APA12_12150 or APA12_12160

6. Isocitrate:NAD+ oxidoreductase (decarboxylating) (MNXR31728_i), EC 1.1.1.286, 1.1.1.41
   NAD(+) + isocitrate(3-) ⇌ NADH(2-) + CO(2) + 2-oxoglutarate  (intracellular)
   Genes: APA12_10420 or APA12_06250

7. 2-oxoglutarate:ferredoxin oxidoreductase (decarboxylating) (MNXR3972_i), EC 1.2.7.3
   2 H(+) + CO(2) + 2 reduced ferredoxin + succinyl-CoA(5-) ⇌ CoA + 2 oxidized ferredoxin + 2-oxoglutarate  (intracellular)
   Genes: APA12_07660 or APA12_07670 or APA12_07680 or APA12_12150

8. pyruvate:ferredoxin 2-oxidoreductase (CoA-acetylating) (MNXR56605_i), EC 1.2.7.-, 1.2.7.1
   H(+) + CO(2) + reduced ferredoxin + acetyl-CoA(4-) ⇌ CoA + oxidized ferredoxin + pyruvate  (intracellular)
   Genes: APA12_05940 or APA12_05950 or APA12_05960 or APA12_07680 or APA12_12150 or APA12_12160 or APA12_12170 or APA12_12180 or APA12_14730

9. ATP:oxaloacetate carboxy-lyase (transphosphorylating;phosphoenolpyruvate-forming) (MNXR4383_i), EC 4.1.1.49
   CO(2) + ADP + phosphoenolpyruvate ⇌ ATP + oxaloacetate  (intracellular)
   Genes: APA12_16650

10. acetyl-CoA:oxaloacetate C-acetyltransferase (thioester-hydrolysing) (MNXR1298_i), EC 2.3.3.1, 2.3.3.3, 4.1.3.7
   H2O + acetyl-CoA(4-) + oxaloacetate ⇌ H(+) + CoA + citrate  (intracellular)
   Genes: APA12_10670

11. citrate hydro-lyase (cis-aconitate-forming) (MNXR443_i), EC 4.2.1.3, 4.2.1.4
   H2O + cis-aconitate(3-) ⇌ citrate  (intracellular)
   Genes: APA12_25120

12. acetyl-CoA:oxaloacetate C-acetyltransferase [(pro-S)-carboxymethyl-forming, ADP-phosphorylating] (MNXR389_i), EC 2.3.3.8, 4.1.3.6
   CoA + citrate + ATP ⇌ acetyl-CoA(4-) + oxaloacetate + ADP + phosphate  (intracellular)
   Genes: APA12_10670

13. acetyl-CoA:enzyme N6-(dihydrolipoyl)lysine S-acetyltransferase (MNXR15075_i), EC 2.3.1.12
   dihydrolipoylprotein + acetyl-CoA(4-) ⇌ CoA + [Dihydrolipoyllysine-residue acetyltransferase] S-acetyldihydrolipoyllysine  (intracellular)
   Genes: APA12_05960 or APA12_12160 or APA12_05940 or APA12_05950 or APA12_07680 or APA12_12150 or APA12_12170 or APA12_12180

14. GTP:oxaloacetate carboxy-lyase (adding GTP;phosphoenolpyruvate-forming) (MNXR55831_i), EC 4.1.1.32
   H(+) + oxaloacetate + GTP ⇌ CO(2) + GDP(2-) + phosphoenolpyruvate  (intracellular)
   Genes: APA12_16650

15. ITP:oxaloacetate carboxy-lyase (adding ITP; phosphoenolpyruvate-forming) (MNXR57656_i), EC 4.1.1.32, 4.1.1.49
   H(+) + CO(2) + phosphoenolpyruvate + IDP ⇌ ITP(3-) + oxaloacetate  (intracellular)
   Genes: APA12_16650

16. enzyme N6-(dihydrolipoyl)lysine:NAD+ oxidoreductase (MNXR60456_i), EC 1.8.1.4
   H(+) + NADH(2-) + Enzyme N6-(lipoyl)lysine ⇌ dihydrolipoylprotein + NAD(+)  (intracellular)
   Genes: APA12_07680 or APA12_12150 or APA12_07660 or APA12_07670 or APA12_05940 or APA12_05950 or APA12_05960 or APA12_12160 or APA12_12170 or APA12_12180

17. succinyl-CoA:enzyme N6-(dihydrolipoyl)lysine S-succinyltransferase (MNXR15076_i), EC 2.3.1.61
   dihydrolipoylprotein + succinyl-CoA(5-) ⇌ CoA + [Dihydrolipoyllysine-residue succinyltransferase] S-succinyldihydrolipoyllysine  (intracellular)
   Genes: APA12_07670 or APA12_07660 or APA12_07680 or APA12_12150

18. Isocitrate:NADP+ oxidoreductase (MNXR35657_i), EC 1.1.1.42
   H(+) + oxalatosuccinate(3-) + NADPH ⇌ NADP(+) + isocitrate(3-)  (intracellular)
   Genes: APA12_06250 or APA12_10420

19. isocitrate hydro-lyase (cis-aconitate-forming) (MNXR30609_i), EC 4.2.1.3
   H2O + cis-aconitate(3-) ⇌ isocitrate(3-)  (intracellular)
   Genes: APA12_25120

20. Succinate:ubiquinone oxidoreductase (MNXR35686_i), EC 1.3.5.1
   succinate(2-) + Ubiquinone ⇌ Ubiquinol + fumarate(2-)  (intracellular)
   Genes: APA12_00310 or APA12_00320 or APA12_00330 or APA12_00340

21. (S)-malate hydro-lyase (fumarate-forming) (MNXR2338_i), EC 4.2.1.2
   H2O + fumarate(2-) ⇌ (S)-malate  (intracellular)
   Genes: APA12_14580 or APA12_24940